Cardiolipin Biosynthesis CL(i-12:0/i-15:0/a-15:0/i-12:0) (SMP0052074, PW052982)

Organism: Homo sapiens
Category: Disease

Description:
Cardiolipin (CL) is an important component of the inner mitochondrial membrane where it constitutes about 20% of the total lipid composition. It is essential for the optimal function of numerous enzymes that are involved in mitochondrial energy metabolism. (Wikipedia) Cardiolipin biosynthesis occurs mainly in the mitochondria, but there also exists an alternative synthesis route for CDP-diacylglycerol that takes place in the endoplasmic reticulum. This second route may supplement this pathway. All membrane-localized enzymes are coloured dark green in the image. First, dihydroxyacetone phosphate (or glycerone phosphate) from glycolysis is used by the cytosolic enzyme glycerol-3-phosphate dehydrogenase [NAD(+)] to synthesize sn-glycerol 3-phosphate. Second, the mitochondrial outer membrane enzyme glycerol-3-phosphate acyltransferase esterifies an acyl-group to the sn-1 position of sn-glycerol 3-phosphate to form 1-acyl-sn-glycerol 3-phosphate (lysophosphatidic acid or LPA). Third, the enzyme 1-acyl-sn-glycerol-3-phosphate acyltransferase converts LPA into phosphatidic acid (PA or 1,2-diacyl-sn-glycerol 3-phosphate) by esterifying an acyl-group to the sn-2 position of the glycerol backbone. PA is then transferred to the inner mitochondrial membrane to continue cardiolipin synthesis. Fourth, magnesium-dependent phosphatidate cytidylyltransferase catalyzes the conversion of PA into CDP-diacylglycerol. Fifth, CDP-diacylglycerol--glycerol-3-phosphate 3-phosphatidyltransferase synthesizes phosphatidylglycerophosphate (PGP). Sixth, phosphatidylglycerophosphatase and protein-tyrosine phosphatase dephosphorylates PGP to form phosphatidylglycerol (PG). Last, cardiolipin synthase catalyzes the synthesis of cardiolipin by transferring a phosphatidyl group from a second CDP-diacylglycerol to PG. It requires a divalent metal cation cofactor. Newly synthesized cardiolipins undergo remodeling, a process carried out by the enzyme tafazzin. A mutated tafazzin gene disrupts this post-synthetic remodeling and causes Barth syndrome (BTHS), an X-linked human disease (PMID: 16973164). BTHS patients seem to lack acyl specificity and consequently, many potential cardiolipin species can exist (PMID: 16226238).

Proteins:
Phosphatidate cytidylyltransferase 2 (CDS2, O95674); Cardiolipin synthase (CRLS1, Q9UJA2); CDP-diacylglycerol--glycerol-3-phosphate 3-phosphatidyltransferase, mitochondrial (PGS1, Q32NB8); Glycerol-3-phosphate acyltransferase 1, mitochondrial (GPAM, Q9HCL2); Glycerol-3-phosphate dehydrogenase [NAD(+)], cytoplasmic (GPD1, P21695); Phosphatidylglycerophosphatase and protein-tyrosine phosphatase 1 (PTPMT1, Q8WUK0); 1-acyl-sn-glycerol-3-phosphate acyltransferase epsilon (AGPAT5, Q9NUQ2)

Metabolites:
CDP-DG(a-15:0/i-12:0); CDP-DG(i-12:0/i-15:0); CL(i-12:0/i-15:0/a-15:0/i-12:0); Coenzyme A; Cytidine monophosphate; Cytidine triphosphate; Dihydroxyacetone phosphate; Glycerol 3-phosphate; Hydrogen Ion; Isododecanoyl-CoA; Isopentadecanoyl-CoA; LPA(i-12:0/0:0); NAD; NADH; PA(i-12:0/i-15:0); PG(i-12:0/i-15:0); PGP(i-12:0/i-15:0); Phosphate; Pyrophosphate; Water

Reactions:
1. NADH + Dihydroxyacetone phosphate + Hydrogen Ion => NAD + Glycerol 3-phosphate; enzyme: Glycerol-3-phosphate dehydrogenase [NAD(+)], cytoplasmic (GPD1)
2. Isododecanoyl-CoA + Glycerol 3-phosphate => Coenzyme A + LPA(i-12:0/0:0); enzyme: Glycerol-3-phosphate acyltransferase 1, mitochondrial (GPAM)
3. LPA(i-12:0/0:0) + Isopentadecanoyl-CoA => Coenzyme A + PA(i-12:0/i-15:0); enzyme: 1-acyl-sn-glycerol-3-phosphate acyltransferase epsilon (AGPAT5)
4. Cytidine triphosphate + PA(i-12:0/i-15:0) => Pyrophosphate + CDP-DG(i-12:0/i-15:0); enzyme: Phosphatidate cytidylyltransferase 2 (CDS2); EC 2.7.7.41
5. Glycerol 3-phosphate + CDP-DG(i-12:0/i-15:0) => PGP(i-12:0/i-15:0) + Cytidine monophosphate; enzyme: CDP-diacylglycerol--glycerol-3-phosphate 3-phosphatidyltransferase, mitochondrial (PGS1); EC 2.7.8.5
6. PGP(i-12:0/i-15:0) + Water => PG(i-12:0/i-15:0) + Phosphate; enzyme: Phosphatidylglycerophosphatase and protein-tyrosine phosphatase 1 (PTPMT1)
7. CDP-DG(a-15:0/i-12:0) + PG(i-12:0/i-15:0) => Cytidine monophosphate + CL(i-12:0/i-15:0/a-15:0/i-12:0); enzyme: Cardiolipin synthase (CRLS1)

Linked pathways:
Glycolysis via Dihydroxyacetone phosphate

References:
PMID 16678169, PMID 21173190, PMID 22409430, PMID 18238778, PMID 16460752, PMID 24549054, PMID 7772607, PMID 14702039, PMID 17974005